One subsystem of AGORA2 Ureaplasma parvum serovar 1 str ATCC 27813, a genome-scale metabolic model of Ureaplasma parvum serovar 1 str ATCC 27813, version 2.01: 54 reactions.

reaction | equation | compartment | EC | gene rule | PMID
10-methyl-3-hydroxy-dodecanoyl-ACP hydro-lyase | 10-methyl-3-hydroxy-dodecanoyl-ACP → 10-methyl-trans-dodec-2-enoyl-ACP + H2O | cytosol | 4.2.1.59 | - | -
10mtddec2eACP[c][e]:nad[c]P+ oxidoreductase (A-specific) | 10-methyl-trans-dodec-2-enoyl-ACP + H+ + NADPH → 10-methyl-dodecanoyl-ACP + NADP+ | cytosol | 1.3.1.10 | - | -
10-methyl-dodecanoyl-ACPmalonyl-[acyl-carrier-protein] C-acyltransferase (decarboxylating) | 10-methyl-dodecanoyl-ACP + H+ + Malonyl-[acyl-carrier protein] → 12-methyl-3-oxo-tetra-decanoyl-ACP + acyl carrier protein + CO2 | cytosol | 2.3.1.41 | - | -
12-methyl-3-oxo-tetra-decanoyl-ACPNADP+ oxidoreductase | 12-methyl-3-oxo-tetra-decanoyl-ACP + H+ + NADPH ⇌ 12-methyl-3-hydroxy-tetra-decanoyl-ACP + NADP+ | cytosol | 1.1.1.100 | - | -
12-methyl-3-hydroxy-tetra-decanoyl-ACP hydro-lyase | 12-methyl-3-hydroxy-tetra-decanoyl-ACP → 12-methyl-trans-tetra-dec-2-enoyl-ACP + H2O | cytosol | 4.2.1.59 | - | -
12-methyl-trans-tetra-dec-2-enoyl-ACPNAD+ oxidoreductase (A-specific) | 12-methyl-trans-tetra-dec-2-enoyl-ACP + H+ + NADH → 12-methyl-tetra-decanoyl-ACP + NAD+ | cytosol | 1.3.1.9 | - | -
12-methyl-tetra-decanoyl-ACPmalonyl-[acyl-carrier-protein] C-acyltransferase (decarboxylating) | 12-methyl-tetra-decanoyl-ACP + H+ + Malonyl-[acyl-carrier protein] → 14-methyl-3-oxo-hexa-decanoyl-ACP + acyl carrier protein + CO2 | cytosol | 2.3.1.41 | - | -
14-methyl-3-oxo-hexa-decanoyl-ACPNADP+ oxidoreductase | 14-methyl-3-oxo-hexa-decanoyl-ACP + H+ + NADPH ⇌ 14-methyl-3-hydroxy-hexa-decanoyl-ACP + NADP+ | cytosol | 1.1.1.100 | - | -
14-methyl-3-hydroxy-hexa-decanoyl-ACP hydro-lyase | 14-methyl-3-hydroxy-hexa-decanoyl-ACP → 14-methyl-trans-hexa-dec-2-enoyl-ACP + H2O | cytosol | 4.2.1.59 | - | -
14mtpalm2eACP[c][e]:nad[c]P+ oxidoreductase (A-specific) | 14-methyl-trans-hexa-dec-2-enoyl-ACP + H+ + NADPH → 14-methyl-hexa-decanoyl-ACP + NADP+ | cytosol | 1.3.1.10 | - | -
Fatty acid biosynthesis (n-C18:0), reversed | 7 acyl carrier protein + 7 CO2 + 8 H2O + 16 NADP+ + Octadecanoyl-ACP (n-C18:0ACP) → Acetoacetyl-ACP + 23 H+ + 7 Malonyl-[acyl-carrier protein] + 16 NADPH | cytosol | - | - | -
Fatty acid biosynthesis (n-C18:0) | Acetoacetyl-ACP + 23 H+ + 7 Malonyl-[acyl-carrier protein] + 16 NADPH → 7 acyl carrier protein + 7 CO2 + 8 H2O + 16 NADP+ + Octadecanoyl-ACP (n-C18:0ACP) | cytosol | - | - | -
11-methyl-dodecanoyl-ACPmalonyl-[acyl-carrier-protein] C-acyltransferase (decarboxylating) | 11-methyl-dodecanoyl-ACP + H+ + Malonyl-[acyl-carrier protein] → 13-methyl-3-oxo-tetra-decanoyl-ACP + acyl carrier protein + CO2 | cytosol | 2.3.1.41 | - | -
13-methyl-3-oxo-tetra-decanoyl-ACPNADP+ oxidoreductase | 13-methyl-3-oxo-tetra-decanoyl-ACP + H+ + NADPH ⇌ 13-methyl-3-hydroxy-tetra-decanoyl-ACP + NADP+ | cytosol | 1.1.1.100 | - | -
13-methyl-3-hydroxy-tetra-decanoyl-ACP hydro-lyase | 13-methyl-3-hydroxy-tetra-decanoyl-ACP → 13-methyl-trans-tetra-dec-2-enoyl-ACP + H2O | cytosol | 4.2.1.59 | - | -
13mtmrs2eACP[c][e]:nad[c]P+ oxidoreductase (A-specific) | 13-methyl-trans-tetra-dec-2-enoyl-ACP + H+ + NADPH → 13-methyl-tetra-decanoyl-ACP + NADP+ | cytosol | 1.3.1.10 | - | -
13-methyl-tetra-decanoyl-ACPmalonyl-[acyl-carrier-protein] C-acyltransferase (decarboxylating) | 13-methyl-tetra-decanoyl-ACP + H+ + Malonyl-[acyl-carrier protein] → 15-methyl-3-oxo-hexa-decanoyl-ACP + acyl carrier protein + CO2 | cytosol | 2.3.1.41 | - | -
15-methyl-3-oxo-hexa-decanoyl-ACPNADP+ oxidoreductase | 15-methyl-3-oxo-hexa-decanoyl-ACP + H+ + NADPH ⇌ 15-methyl-3-hydroxy-hexa-decanoyl-ACP + NADP+ | cytosol | 1.1.1.100 | - | -
15-methyl-3-hydroxy-hexa-decanoyl-ACP hydro-lyase | 15-methyl-3-hydroxy-hexa-decanoyl-ACP → 15-methyl-trans-hexa-dec-2-enoyl-ACP + H2O | cytosol | 4.2.1.59 | - | -
15mtpalm2eACP[c][e]:nad[c]P+ oxidoreductase (A-specific) | 15-methyl-trans-hexa-dec-2-enoyl-ACP + H+ + NADPH → 15-methyl-hexa-decanoyl-ACP + NADP+ | cytosol | 1.3.1.10 | - | -
3-oxoacyl-[acyl-carrier-protein] synthase (n-C12:1) | cis-dec-3-enoyl-[acyl-carrier protein] (n-C10:1) + H+ + Malonyl-[acyl-carrier protein] → 3-oxo-cis-dodec-5-enoyl-[acyl-carrier protein] + acyl carrier protein + CO2 | cytosol | 2.3.1.41 | - | -
3-oxoacyl-[acyl-carrier-protein] synthase (n-C14:1) | cis-dodec-5-enoyl-[acyl-carrier protein] (n-C12:1) + H+ + Malonyl-[acyl-carrier protein] → 3-oxo-cis-myristol-7-eoyl-[acyl-carrier protein] + acyl carrier protein + CO2 | cytosol | 2.3.1.41 | - | -
3-oxoacyl-[acyl-carrier-protein] synthase (n-C16:1) | H+ + Malonyl-[acyl-carrier protein] + cis-tetradec-7-enoyl-[acyl-carrier protein] (n-C14:1) → 3-oxo-cis-palm-9-eoyl-[acyl-carrier protein] + acyl carrier protein + CO2 | cytosol | 2.3.1.41 | - | -
3-oxoacyl-[acyl-carrier-protein] synthase (n-C18:1) | H+ + cis-hexadec-9-enoyl-[acyl-carrier protein] (n-C16:1) + Malonyl-[acyl-carrier protein] → 3-oxo-cis-vacc-11-enoyl-[acyl-carrier protein] + acyl carrier protein + CO2 | cytosol | 2.3.1.41 | - | -
3-methylbutanoyl-ACPmalonyl-[acyl-carrier-protein] C-acyltransferase (decarboxylating) | 3-methylbutanoyl-ACP,isovaleryl-ACP + H+ + Malonyl-[acyl-carrier protein] → 5-methyl-3-oxo-hexanoyl-ACP + acyl carrier protein + CO2 | cytosol | 2.3.1.41 | - | -
5-methyl-3-oxo-hexanoyl-ACPNADP+ oxidoreductase | 5-methyl-3-oxo-hexanoyl-ACP + H+ + NADPH ⇌ 5-methyl-3-hydroxy-hexanoyl-ACP + NADP+ | cytosol | 1.1.1.100 | - | -
5-methyl-3-hydroxy-hexanoyl-ACP hydro-lyase | 5-methyl-3-hydroxy-hexanoyl-ACP → 5-methyl-trans-hex-2-enoyl-ACP + H2O | cytosol | 4.2.1.59 | - | -
5mthex2eACP[c][e]:nad[c]P+ oxidoreductase (A-specific) | 5-methyl-trans-hex-2-enoyl-ACP + H+ + NADPH → 5-methyl-hexanoyl-ACP + NADP+ | cytosol | 1.3.1.10 | - | -
5-methyl-hexanoyl-ACPmalonyl-[acyl-carrier-protein] C-acyltransferase (decarboxylating) | 5-methyl-hexanoyl-ACP + H+ + Malonyl-[acyl-carrier protein] → 7-methyl-3-oxo-octanoyl-ACP + acyl carrier protein + CO2 | cytosol | 2.3.1.41 | - | -
7-methyl-3-oxo-octanoyl-ACPNADP+ oxidoreductase | 7-methyl-3-oxo-octanoyl-ACP + H+ + NADPH ⇌ 7-methyl-3-hydroxy-octanoyl-ACP + NADP+ | cytosol | 1.1.1.100 | - | -
7-methyl-3-hydroxy-octanoyl-ACP hydro-lyase | 7-methyl-3-hydroxy-octanoyl-ACP → 7-methyl-trans-oct-2-enoyl-ACP + H2O | cytosol | 4.2.1.59 | - | -
7mtoct2eACP[c][e]:nad[c]P+ oxidoreductase (A-specific) | 7-methyl-trans-oct-2-enoyl-ACP + H+ + NADPH → 7-methyl-octanoyl-ACP + NADP+ | cytosol | 1.3.1.10 | - | -
7-methyl-octanoyl-ACPmalonyl-[acyl-carrier-protein] C-acyltransferase (decarboxylating) | 7-methyl-octanoyl-ACP + H+ + Malonyl-[acyl-carrier protein] → 9-methyl-3-oxo-decanoyl-ACP + acyl carrier protein + CO2 | cytosol | 2.3.1.41 | - | -
9-methyl-3-oxo-decanoyl-ACPNADP+ oxidoreductase | 9-methyl-3-oxo-decanoyl-ACP + H+ + NADPH ⇌ 9-methyl-3-hydroxy-decanoyl-ACP + NADP+ | cytosol | 1.1.1.100 | - | -
9-methyl-3-hydroxy-decanoyl-ACP hydro-lyase | 9-methyl-3-hydroxy-decanoyl-ACP → 9-methyl-trans-dec-2-enoyl-ACP + H2O | cytosol | 4.2.1.59 | - | -
9mtdec2eACP[c][e]:nad[c]P+ oxidoreductase (A-specific | 9-methyl-trans-dec-2-enoyl-ACP + H+ + NADPH → 9-methyl-decanoyl-ACP + NADP+ | cytosol | 1.3.1.10 | - | -
9-methyl-decanoyl-ACPmalonyl-[acyl-carrier-protein] C-acyltransferase (decarboxylating) | 9-methyl-decanoyl-ACP + H+ + Malonyl-[acyl-carrier protein] → 11-methyl-3-oxo-dodecanoyl-ACP + acyl carrier protein + CO2 | cytosol | 2.3.1.41 | - | -
11-methyl-3-oxo-dodecanoyl-ACPNADP+ oxidoreductase | 11-methyl-3-oxo-dodecanoyl-ACP + H+ + NADPH ⇌ 11-methyl-3-hydroxy-dodecanoyl-ACP + NADP+ | cytosol | 1.1.1.100 | - | -
11-methyl-3-hydroxy-dodecanoyl-ACP hydro-lyase | 11-methyl-3-hydroxy-dodecanoyl-ACP → 11-methyl-trans-dodec-2-enoyl-ACP + H2O | cytosol | 4.2.1.59 | - | -
11mtddec2eACP[c][e]:nad[c]P+ oxidoreductase (A-specific) | 11-methyl-trans-dodec-2-enoyl-ACP + H+ + NADPH → 11-methyl-dodecanoyl-ACP + NADP+ | cytosol | 1.3.1.10 | - | -
4-methyl-3-oxo-hexanoyl-ACPmalonyl-[acyl-carrier-protein] C-acyltransferase (decarboxylating) | 2-methylbutanoyl-ACP,2-methylbutyryl-ACP + H+ + Malonyl-[acyl-carrier protein] → 4-methyl-3-oxo-hexanoyl-ACP + acyl carrier protein + CO2 | cytosol | 2.3.1.41 | - | -
4-methyl-3-oxo-hexanoyl-ACPNADP+ oxidoreductase | 4-methyl-3-oxo-hexanoyl-ACP + H+ + NADPH ⇌ 4-methyl-3-hydroxy-hexanoyl-ACP + NADP+ | cytosol | 1.1.1.100 | - | -
4-methyl-3-hydroxy-hexanoyl-ACP hydro-lyase | 4-methyl-3-hydroxy-hexanoyl-ACP → 4-methyl-trans-hex-2-enoyl-ACP + H2O | cytosol | 4.2.1.59 | - | -
4mthex2eACP[c][e]:nad[c]P+ oxidoreductase (A-specific) | 4-methyl-trans-hex-2-enoyl-ACP + H+ + NADPH → 4-methyl-hexanoyl-ACP + NADP+ | cytosol | 1.3.1.10 | - | -
4-methyl-hexanoyl-ACPmalonyl-[acyl-carrier-protein] C-acyltransferase (decarboxylating) | 4-methyl-hexanoyl-ACP + H+ + Malonyl-[acyl-carrier protein] → 6-methyl-3-oxo-octanoyl-ACP + acyl carrier protein + CO2 | cytosol | 2.3.1.41 | - | -
6-methyl-3-oxo-octanoyl-ACPNADP+ oxidoreductase | 6-methyl-3-oxo-octanoyl-ACP + H+ + NADPH ⇌ 6-methyl-3-hydroxy-octanoyl-ACP + NADP+ | cytosol | 1.1.1.100 | - | -
6-methyl-3-hydroxy-octanoyl-ACP hydro-lyase | 6-methyl-3-hydroxy-octanoyl-ACP → 6-methyl-trans-oct-2-enoyl-ACP + H2O | cytosol | 4.2.1.59 | - | -
6-methyl-trans-oct-2-enoyl-ACPNAD+ oxidoreductase (A-specific) | 6-methyl-trans-oct-2-enoyl-ACP + H+ + NADH → 6-methyl-octanoyl-ACP + NAD+ | cytosol | 1.3.1.9 | - | -
6-methyl-octanoyl-ACPmalonyl-[acyl-carrier-protein] C-acyltransferase (decarboxylating) | 6-methyl-octanoyl-ACP + H+ + Malonyl-[acyl-carrier protein] → 8-methyl-3-oxo-decanoyl-ACP + acyl carrier protein + CO2 | cytosol | 2.3.1.41 | - | -
8-methyl-3-oxo-decanoyl-ACPNADP+ oxidoreductase | 8-methyl-3-oxo-decanoyl-ACP + H+ + NADPH ⇌ 8-methyl-3-hydroxy-decanoyl-ACP + NADP+ | cytosol | 1.1.1.100 | - | -
8-methyl-3-hydroxy-decanoyl-ACP hydro-lyase | 8-methyl-3-hydroxy-decanoyl-ACP → 8-methyl-trans-dec-2-enoyl-ACP + H2O | cytosol | 4.2.1.59 | - | -
8-methyl-trans-dec-2-enoyl-ACPNAD+ oxidoreductase (A-specific) | 8-methyl-trans-dec-2-enoyl-ACP + H+ + NADH → 8-methyl-decanoyl-ACP + NAD+ | cytosol | 1.3.1.9 | - | -
8-methyl-decanoyl-ACPmalonyl-[acyl-carrier-protein] C-acyltransferase (decarboxylating) | 8-methyl-decanoyl-ACP + H+ + Malonyl-[acyl-carrier protein] → 10-methyl-3-oxo-dodecanoyl-ACP + acyl carrier protein + CO2 | cytosol | 2.3.1.41 | - | -
10-methyl-3-oxo-dodecanoyl-ACPNADP+ oxidoreductase | 10-methyl-3-oxo-dodecanoyl-ACP + H+ + NADPH ⇌ 10-methyl-3-hydroxy-dodecanoyl-ACP + NADP+ | cytosol | 1.1.1.100 | - | -

Subsystem: Fatty acid synthesis